A KEGG organism pathway
Organism: Shewanella sp. YLB-09 (Prokaryotes > Bacteria > other Gammaproteobacteria > Shewanella)
Genes are placed on KEGG's reference pathway by orthology. The organism may not use every step.
Only part of this genome's gene assignments is listed here.

Reaction sequence 1 (genes listed for only part of it):
1) Oxaloacetate + Acetyl-CoA => Citrate. Citrate + CoA <=> Acetyl-CoA + H2O + Oxaloacetate (R00351, EC 2.3.3.5). Catalysed by 2-methylcitrate synthase: prpC (FS418_08585).
2) Citrate => Isocitrate. Citrate <=> cis-Aconitate + H2O (R01325, EC 4.2.1.3). Catalysed by aconitate hydratase 2 / 2-methylisocitrate dehydratase: acnB (FS418_03585). Then: Isocitrate <=> cis-Aconitate + H2O (R01900, EC 4.2.1.3). Catalysed by aconitate hydratase 2 / 2-methylisocitrate dehydratase: acnB. Alternatively: Citrate <=> Isocitrate (R01324, EC 4.2.1.3). Catalysed by aconitate hydratase 2 / 2-methylisocitrate dehydratase: acnB.
3) Isocitrate => 2-Oxoglutarate. Reaction R01899 then R00268 or R00267 or R00709.

Reaction sequence 2:
1) 3-Methyl-2-oxobutanoic acid + Acetyl-CoA => alpha-Isopropylmalate. alpha-Isopropylmalate + CoA <=> Acetyl-CoA + 3-Methyl-2-oxobutanoic acid + H2O (R01213, EC 2.3.3.13). Catalysed by 2-isopropylmalate synthase: leuA (FS418_01695), leuA (FS418_03305).
2) alpha-Isopropylmalate => (2R,3S)-3-Isopropylmalate. alpha-Isopropylmalate <=> 2-Isopropylmaleate + H2O (R03968, EC 4.2.1.33). Catalysed by 3-isopropylmalate/(R)-2-methylmalate dehydratase small subunit: leuD (FS418_01710), leuD (FS418_03320). Then: (2R,3S)-3-Isopropylmalate <=> 2-Isopropylmaleate + H2O (R04001, EC 4.2.1.33). Catalysed by 3-isopropylmalate/(R)-2-methylmalate dehydratase small subunit: leuD.
3) (2R,3S)-3-Isopropylmalate => 4-Methyl-2-oxopentanoate. (2R,3S)-3-Isopropylmalate + NAD+ <=> (2S)-2-Isopropyl-3-oxosuccinate + NADH + H+ (R04426, EC 1.1.1.85). Catalysed by 3-isopropylmalate dehydrogenase: leuB (FS418_01700), leuB (FS418_03310). Then: 4-Methyl-2-oxopentanoate + CO2 <=> (2S)-2-Isopropyl-3-oxosuccinate (R01652). Non-enzymatic.

Further reactions:
* Pyruvate => (S)-2-Acetolactate. (S)-2-Acetolactate + CO2 <=> 2 Pyruvate (R00226, EC 2.2.1.6). Catalysed by acetolactate synthase I/III small subunit: ilvN (FS418_11480).
* (S)-2-Acetolactate <=> 3-Hydroxy-3-methyl-2-oxobutanoic acid (R05071, EC 1.1.1.86). Catalysed by ketol-acid reductoisomerase: ilvC (FS418_03885).
* 3-Hydroxy-3-methyl-2-oxobutanoic acid => (R)-2,3-Dihydroxy-3-methylbutanoate. (R)-2,3-Dihydroxy-3-methylbutanoate + NADP+ <=> 3-Hydroxy-3-methyl-2-oxobutanoic acid + NADPH + H+ (R04440, EC 1.1.1.86). Catalysed by ketol-acid reductoisomerase: ilvC.
* 2-Oxobutanoate => (S)-2-Aceto-2-hydroxybutanoate. Pyruvate + 2-Oxobutanoate <=> (S)-2-Aceto-2-hydroxybutanoate + CO2 (R08648, EC 2.2.1.6). Catalysed by acetolactate synthase I/III small subunit: ilvN.
* (S)-2-Aceto-2-hydroxybutanoate <=> (R)-3-Hydroxy-3-methyl-2-oxopentanoate (R05069, EC 1.1.1.86). Catalysed by ketol-acid reductoisomerase: ilvC.
* (R)-3-Hydroxy-3-methyl-2-oxopentanoate => (R)-2,3-Dihydroxy-3-methylpentanoate. (R)-2,3-Dihydroxy-3-methylpentanoate + NADP+ <=> (R)-3-Hydroxy-3-methyl-2-oxopentanoate + NADPH + H+ (R05068, EC 1.1.1.86). Catalysed by ketol-acid reductoisomerase: ilvC.
* N-Acetyl-L-glutamate 5-phosphate => N-Acetyl-L-glutamate 5-semialdehyde. N-Acetyl-L-glutamate 5-semialdehyde + Orthophosphate + NADP+ <=> N-Acetyl-L-glutamate 5-phosphate + NADPH + H+ (R03443, EC 1.2.1.38). Catalysed by N-acetyl-gamma-glutamyl-phosphate reductase: argC (FS418_25065).
* N-Acetyl-L-glutamate 5-semialdehyde => N-Acetylornithine. N-Acetylornithine + 2-Oxoglutarate <=> N-Acetyl-L-glutamate 5-semialdehyde + L-Glutamate (R02283, EC 2.6.1.11). Catalysed by acetylornithine/N-succinyldiaminopimelate aminotransferase: astC (FS418_22905).
* (R)-2-Methylmalate => 2-Methylmaleate. (R)-2-Methylmalate <=> 2-Methylmaleate + H2O (R03896, EC 4.2.1.35). Catalysed by 3-isopropylmalate/(R)-2-methylmalate dehydratase small subunit: leuD.
* 2-Methylmaleate => D-erythro-3-Methylmalate. 2-Methylmaleate + H2O <=> D-erythro-3-Methylmalate (R03898, EC 4.2.1.35). Catalysed by 3-isopropylmalate/(R)-2-methylmalate dehydratase small subunit: leuD.
* D-erythro-3-Methylmalate => 2-Oxobutanoate. 2-Oxobutanoate + CO2 + NADH + H+ <=> D-erythro-3-Methylmalate + NAD+ (R00994, EC 1.1.1.85). Catalysed by 3-isopropylmalate dehydrogenase: leuB.
* L-Aspartate => 4-Phospho-L-aspartate. ATP + L-Aspartate <=> ADP + 4-Phospho-L-aspartate (R00480, EC 2.7.2.4). Catalysed by aspartate kinase: lysC (FS418_05630).
* 2-Oxoglutarate => Succinyl-CoA. 2-Oxoglutarate + CoA + NAD+ <=> Succinyl-CoA + CO2 + NADH + H+ (R08549, EC 1.2.1.105). Catalysed by 2-oxoglutarate dehydrogenase E1 component: sucA (FS418_10765); dihydrolipoyl dehydrogenase: lpdA (FS418_03555); 2-oxoglutarate dehydrogenase E2 component (dihydrolipoamide succinyltransferase): odhB (FS418_10770).
* 2-Oxoadipate => Glutaryl-CoA. 2-Oxoadipate + CoA + NAD+ <=> Glutaryl-CoA + CO2 + NADH + H+ (R01933, EC 1.2.1.-). Catalysed by dihydrolipoyl dehydrogenase: lpdA; 2-oxoglutarate dehydrogenase E2 component (dihydrolipoamide succinyltransferase): odhB.
* Pyruvate => Acetyl-CoA. Pyruvate + CoA + NAD+ <=> Acetyl-CoA + CO2 + NADH + H+ (R00209, EC 1.2.1.104). Catalysed by pyruvate dehydrogenase E1 component: aceE (FS418_03545); dihydrolipoyl dehydrogenase: lpdA.
* 3-Methyl-2-oxobutanoic acid => 2-Methylpropanoyl-CoA. 3-Methyl-2-oxobutanoic acid + CoA + NAD+ <=> 2-Methylpropanoyl-CoA + CO2 + NADH + H+ (R01210, EC 1.2.1.25). Catalysed by dihydrolipoyl dehydrogenase: lpdA.
* (S)-3-Methyl-2-oxopentanoic acid => (S)-2-Methylbutanoyl-CoA. (S)-3-Methyl-2-oxopentanoic acid + CoA + NAD+ <=> (S)-2-Methylbutanoyl-CoA + CO2 + NADH + H+ (R03171, EC 1.2.1.25). Catalysed by dihydrolipoyl dehydrogenase: lpdA.
* alpha-Isopropylmalate => (2R,3S)-3-Isopropylmalate. (2R,3S)-3-Isopropylmalate <=> alpha-Isopropylmalate (R10170, EC 4.2.1.33). Catalysed by 3-isopropylmalate/(R)-2-methylmalate dehydratase small subunit: leuD.
* (2R,3S)-3-Isopropylmalate => 4-Methyl-2-oxopentanoate. (2R,3S)-3-Isopropylmalate + NAD+ <=> 4-Methyl-2-oxopentanoate + CO2 + NADH + H+ (R10052, EC 1.1.1.85). Catalysed by 3-isopropylmalate dehydrogenase: leuB.
* 4-Methyl-2-oxopentanoate => 3-Methylbutanoyl-CoA. 4-Methyl-2-oxopentanoate + CoA + NAD+ <=> 3-Methylbutanoyl-CoA + CO2 + NADH + H+ (R01651, EC 1.2.1.25). Catalysed by dihydrolipoyl dehydrogenase: lpdA.

Name of this pathway: 2-Oxocarboxylic acid metabolism - Shewanella sp. YLB-09
KEGG pathway shey01210
Class: Pathway map

2-Oxocarboxylic acids, also called 2-oxo acids and alpha-keto acids, are the most elementary set of metabolites that includes pyruvate (2-oxopropanoate), 2-oxobutanoate, oxaloacetate (2-oxosuccinate) and 2-oxoglutarate. This diagram illustrates the architecture of chain extension and modification reaction modules for 2-oxocarboxylic acids. The chain extension module RM001 is a tricarboxylic pathway where acetyl-CoA derived carbon is used to extend the chain length by one. The chain modification modules RM002 (including RM032) and RM033, together with a reductive amination step (RC00006 or RC00036), generate basic and branched-chain amino acids, respectively. The modification module RM030 is used in the biosynthesis of glucosinolates, a class of plant secondary metabolites, for conversion to oxime followed by addition of thio-glucose moiety. Furthermore, the chain extension from 2-oxoadipate to 2-oxosuberate is followed by coenzyme B biosynthesis in methonogenic archaea.

Modules complete in this genome:
* Citrate cycle, first carbon oxidation, oxaloacetate => 2-oxoglutarate (M00010)
* Citrate cycle, second carbon oxidation, 2-oxoglutarate => oxaloacetate (M00011)
* Leucine biosynthesis, 2-oxoisovalerate => 2-oxoisocaproate (M00432)
